# Metabolic pathways - Aotus nancymaae (Ma's night monkey) (part 5 of 14)
KEGG pathway anan01100
Organism: Aotus nancymaae (Ma's night monkey) (Eukaryotes > Animals > Mammals > Primates)
The steps and any description are KEGG's general ones. This genome's genes are matched to them by orthology.

Dermatan sulfate degradation (module M00076, complete in this genome):
5) (GalNAc)2 (GlcA)1 (S)1 <=> DWA-2. G13043 + H2O <=> DWA-2 + N-Acetylgalactosamine (R07824, EC 3.2.1.35). Catalysed by hyaluronoglucosaminidase: HYAL3 (105727723), HYAL1 (105727726), HYAL2 (105727727), 105731980, SPAM1 (105732007), HYAL4 (105732020).

Fatty acid biosynthesis, initiation (module M00082, complete in this genome):
1) Acetyl-CoA <=> Malonyl-CoA. ATP + Acetyl-CoA + HCO3- <=> ADP + Orthophosphate + Malonyl-CoA (R00742, EC 6.4.1.2). Catalysed by acetyl-CoA carboxylase / biotin carboxylase 2: ACACB (105728642); acetyl-CoA carboxylase / biotin carboxylase 1: ACACA (105712445).
2) Malonyl-CoA <=> Malonyl-[acyl-carrier protein]. Malonyl-CoA + Acyl-carrier protein <=> CoA + Malonyl-[acyl-carrier protein] (R01626, EC 2.3.1.85). Catalysed by fatty acid synthase, animal type: FASN.
3) From the substrate of step 1: Acetyl-CoA <=> Acetyl-[acyl-carrier protein]. Acetyl-CoA + Acyl-carrier protein <=> CoA + Acetyl-[acyl-carrier protein] (R01624, EC 2.3.1.85). Catalysed by fatty acid synthase, animal type: FASN.
4) Acetyl-[acyl-carrier protein] + Malonyl-[acyl-carrier protein] <=> Acetoacetyl-[acp]. Reaction R04355 (FASN, OXSM), as in step 1 of module M00083.

Triacylglycerol biosynthesis (module M00089, complete in this genome):
1) sn-Glycerol 3-phosphate <=> 1-Acyl-sn-glycerol 3-phosphate. sn-Glycerol 3-phosphate + Acyl-CoA <=> 1-Acyl-sn-glycerol 3-phosphate + CoA (R00851, EC 2.3.1.15). Catalysed by glycerol-3-phosphate O-acyltransferase 3/4: GPAT3 (105713361), GPAT4 (105733568).
2) 1-Acyl-sn-glycerol 3-phosphate <=> Phosphatidate. Phosphatidate + CoA <=> 1-Acyl-sn-glycerol 3-phosphate + Acyl-CoA (R02241, EC 2.3.1.51). Catalysed by lysophosphatidate acyltransferase: AGPAT1 (105706386), AGPAT2 (135270537); lysocardiolipin and lysophospholipid acyltransferase: LCLAT1 (105733189); lysophospholipid acyltransferase 1/2: MBOAT2 (105707797), MBOAT1 (105733857); lysophosphatidic acid acyltransferase / lysophosphatidylinositol acyltransferase: AGPAT3 (105711850), AGPAT4 (105716474), 105734718; lysophosphatidiate acyltransferase: AGPAT5 (105720727).
3) Phosphatidate <=> 1,2-Diacyl-sn-glycerol. Phosphatidate + H2O <=> 1,2-Diacyl-sn-glycerol + Orthophosphate (R02239, EC 3.1.3.4). Catalysed by phospholipid phosphatase: PLPP2 (105709354), PLPP3 (105710363), PLPP1 (105720664); phosphatidate phosphatase LPIN: LPIN1 (105707793), LPIN2 (105713219), LPIN3 (105719126).
4) 1,2-Diacyl-sn-glycerol <=> Triacylglycerol. Triacylglycerol + CoA <=> 1,2-Diacyl-sn-glycerol + Acyl-CoA (R02251, EC 2.3.1.20). Catalysed by diacylglycerol O-acyltransferase 1: DGAT1 (105731485); diacylglycerol O-acyltransferase 2: DGAT2 (105729008); 2-acylglycerol O-acyltransferase 3: MOGAT3 (105714874).

UDP-GlcNAc biosynthesis, eukaryotes, Fru-6P => UDP-GlcNAc (module M00892, complete in this genome):
1) D-Fructose 6-phosphate <=> D-Glucosamine 6-phosphate. L-Glutamine + D-Fructose 6-phosphate <=> L-Glutamate + D-Glucosamine 6-phosphate (R00768, EC 2.6.1.16). Catalysed by glutamine---fructose-6-phosphate transaminase (isomerizing): GFPT1 (105704615), GFPT2 (105716714).
2) D-Glucosamine 6-phosphate <=> N-Acetyl-D-glucosamine 6-phosphate. Acetyl-CoA + D-Glucosamine 6-phosphate <=> CoA + N-Acetyl-D-glucosamine 6-phosphate (R02058, EC 2.3.1.4). Catalysed by glucosamine-phosphate N-acetyltransferase: GNPNAT1 (105716415).
3) N-Acetyl-D-glucosamine 6-phosphate <=> N-Acetyl-alpha-D-glucosamine 1-phosphate (R08193, EC 5.4.2.3). Catalysed by phosphoacetylglucosamine mutase: PGM3 (105728453).
4) N-Acetyl-alpha-D-glucosamine 1-phosphate <=> UDP-N-acetyl-alpha-D-glucosamine. UTP + N-Acetyl-alpha-D-glucosamine 1-phosphate <=> Diphosphate + UDP-N-acetyl-alpha-D-glucosamine (R00416, EC 2.7.7.23). Catalysed by UDP-N-acetylglucosamine/UDP-N-acetylgalactosamine diphosphorylase: UAP1L1 (105712241), UAP1 (105728484).

Proline metabolism (module M00972, complete in this genome):
1) L-Ornithine <=> L-Glutamate 5-semialdehyde. L-Ornithine + 2-Oxoglutarate <=> L-Glutamate 5-semialdehyde + L-Glutamate (R00667, EC 2.6.1.13). Catalysed by ornithine--oxo-acid transaminase: OAT (105717963).
2) L-Glutamate 5-semialdehyde <=> (S)-1-Pyrroline-5-carboxylate. L-Glutamate 5-semialdehyde <=> (S)-1-Pyrroline-5-carboxylate + H2O (R03314). Non-enzymatic.
3) (S)-1-Pyrroline-5-carboxylate <=> L-Proline. L-Proline + NAD+ <=> (S)-1-Pyrroline-5-carboxylate + NADH + H+ (R01248, EC 1.5.1.2). Catalysed by pyrroline-5-carboxylate reductase: PYCR1 (105717467), PYCR2 (105722321), PYCR3 (105723290). Alternatively: L-Proline + NADP+ <=> (S)-1-Pyrroline-5-carboxylate + NADPH + H+ (R01251, EC 1.5.1.2). Catalysed by pyrroline-5-carboxylate reductase: PYCR1, PYCR2, PYCR3.
4) L-Proline <=> (S)-1-Pyrroline-5-carboxylate. L-Proline + Quinone <=> (S)-1-Pyrroline-5-carboxylate + Hydroquinone (R01253, EC 1.5.5.2). Catalysed by proline dehydrogenase: PRODH (105718495).

GPI-anchor remodeling (module M00983, complete in this genome):
1) C22970 <=> C22971. C22970 + H2O <=> C22971 + Hexadecanoic acid (R13398, EC 3.-.-.-). Catalysed by GPI inositol-deacylase: PGAP1 (105718373).
2) C22971 <=> C22963. C22971 + H2O <=> C22963 + Ethanolamine phosphate (R13399, EC 3.1.-.-). Catalysed by ethanolamine phosphate phosphodiesterase: MPPE1 (105729363), 135276039.
3) C22963 <=> C22964. C22963 + H2O <=> C22964 + Unsaturated fatty acid (R13394, EC 3.1.1.-). Catalysed by post-GPI attachment to proteins factor 3: PGAP3 (105717029).
4) C22964 <=> C22965. C22964 + Stearoyl-CoA <=> C22965 + CoA (R13396, EC 2.3.1.-). Catalysed by post-GPI attachment to proteins factor 2: PGAP2 (105720368).

Serine biosynthesis, glycerate-3P => serine (module M00020, complete in this genome):
1) 3-Phospho-D-glycerate <=> 3-Phosphonooxypyruvate. 3-Phospho-D-glycerate + NAD+ <=> 3-Phosphonooxypyruvate + NADH + H+ (R01513, EC 1.1.1.95). Catalysed by D-3-phosphoglycerate dehydrogenase / 2-oxoglutarate reductase: PHGDH (105721704), 135275685.
2) 3-Phosphonooxypyruvate <=> O-Phospho-L-serine. O-Phospho-L-serine + 2-Oxoglutarate <=> 3-Phosphonooxypyruvate + L-Glutamate (R04173, EC 2.6.1.52). Catalysed by phosphoserine aminotransferase: PSAT1 (105725253).
3) O-Phospho-L-serine <=> L-Serine. O-Phospho-L-serine + H2O <=> L-Serine + Orthophosphate (R00582, EC 3.1.3.3). Catalysed by phosphoserine phosphatase: PSPH (105714952).

GABA (gamma-Aminobutyrate) shunt (module M00027, complete in this genome):
1) L-Glutamate <=> 4-Aminobutanoate. L-Glutamate <=> 4-Aminobutanoate + CO2 (R00261, EC 4.1.1.15). Catalysed by glutamate decarboxylase: GAD2 (105715733), GAD1 (105728239).
2) 4-Aminobutanoate <=> Succinate semialdehyde. 4-Aminobutanoate + 2-Oxoglutarate <=> Succinate semialdehyde + L-Glutamate (R01648, EC 2.6.1.19). Catalysed by 4-aminobutyrate aminotransferase / (S)-3-amino-2-methylpropionate transaminase: ABAT (105714335).
3) Succinate semialdehyde <=> Succinate. Succinate semialdehyde + NAD+ + H2O <=> Succinate + NADH + H+ (R00713, EC 1.2.1.24). Catalysed by succinate-semialdehyde dehydrogenase: ALDH5A1 (105721437).

C10-C20 isoprenoid biosynthesis, non-plant eukaryotes (module M00367, complete in this genome):
1) Dimethylallyl diphosphate + Isopentenyl diphosphate <=> Geranyl diphosphate. Dimethylallyl diphosphate + Isopentenyl diphosphate <=> Diphosphate + Geranyl diphosphate (R01658, EC 2.5.1.1). Catalysed by farnesyl diphosphate synthase: 105716896, 105728457; geranylgeranyl diphosphate synthase, type III: GGPS1 (105722385).
2) Geranyl diphosphate + Isopentenyl diphosphate <=> trans,trans-Farnesyl diphosphate. Geranyl diphosphate + Isopentenyl diphosphate <=> Diphosphate + trans,trans-Farnesyl diphosphate (R02003, EC 2.5.1.10). Catalysed by farnesyl diphosphate synthase: 105716896, 105728457; geranylgeranyl diphosphate synthase, type III: GGPS1.
3) trans,trans-Farnesyl diphosphate + Isopentenyl diphosphate <=> Geranylgeranyl diphosphate. trans,trans-Farnesyl diphosphate + Isopentenyl diphosphate <=> Diphosphate + Geranylgeranyl diphosphate (R02061, EC 2.5.1.29). Catalysed by geranylgeranyl diphosphate synthase, type III: GGPS1.

Inositol phosphate metabolism, Ins(1,3,4)P3 => phytate (module M00132, complete in this genome):
1) 1D-myo-Inositol 1,3,4-trisphosphate <=> 1D-myo-Inositol 1,3,4,6-tetrakisphosphate. ATP + 1D-myo-Inositol 1,3,4-trisphosphate <=> ADP + 1D-myo-Inositol 1,3,4,6-tetrakisphosphate (R03429, EC 2.7.1.159). Catalysed by inositol-1,3,4-trisphosphate 5/6-kinase / inositol-tetrakisphosphate 1-kinase: ITPK1 (105717783).
2) 1D-myo-Inositol 1,3,4,6-tetrakisphosphate <=> 1D-myo-Inositol 1,3,4,5,6-pentakisphosphate. ATP + 1D-myo-Inositol 1,3,4,6-tetrakisphosphate <=> ADP + 1D-myo-Inositol 1,3,4,5,6-pentakisphosphate (R03478, EC 2.7.1.140). Catalysed by inositol-polyphosphate multikinase: IPMK (105712609).
3) 1D-myo-Inositol 1,3,4,5,6-pentakisphosphate <=> Phytic acid. Phytic acid + ADP <=> 1D-myo-Inositol 1,3,4,5,6-pentakisphosphate + ATP (R05202, EC 2.7.1.158). Catalysed by inositol-pentakisphosphate 2-kinase: IPPK (105730774).

Glycosaminoglycan biosynthesis, chondroitin sulfate backbone (module M00058, complete in this genome):
1) (Gal)2 (GlcA)1 (Xyl)1 (Ser)1 <=> (Gal)2 (GalNAc)1 (GlcA)1 (Xyl)1 (Ser)1. UDP-N-acetyl-D-galactosamine + G00157 <=> UDP + G00158 (R05929, EC 2.4.1.174). Catalysed by chondroitin sulfate N-acetylgalactosaminyltransferase 1/2: CSGALNACT1 (105705382), CSGALNACT2 (105734323).
2) (Gal)2 (GalNAc)1 (GlcA)1 (Xyl)1 (Ser)1 <=> (Gal)2 (GalNAc)1 (GlcA)2 (Xyl)1 (Ser)1. UDP-D-glucuronate + G00158 <=> UDP + G00159 (R05931, EC 2.4.1.226). Catalysed by chondroitin polymerizing factor: CHPF (105712785); chondroitin polymerizing factor 2: CHPF2 (105710587); chondroitin sulfate synthase: CHSY3 (105714060), CHSY1 (105724974).
3) (Gal)2 (GalNAc)1 (GlcA)2 (Xyl)1 (Ser)1 <=> (Gal)2 (GalNAc)2 (GlcA)2 (Xyl)1 (Ser)1. UDP-N-acetyl-D-galactosamine + G00159 <=> UDP + G00160 (R05932, EC 2.4.1.175). Catalysed by chondroitin polymerizing factor: CHPF; chondroitin sulfate synthase: CHSY3, CHSY1.

Glycosaminoglycan biosynthesis, heparan sulfate backbone (module M00059, complete in this genome):
1) (Gal)2 (GlcA)1 (Xyl)1 (Ser)1 <=> (Gal)2 (GlcA)1 (GlcNAc)1 (Xyl)1 (Ser)1. UDP-N-acetyl-D-glucosamine + G00157 <=> UDP + G00162 (R05930, EC 2.4.1.223). Catalysed by alpha-1,4-N-acetylglucosaminyltransferase EXTL2: EXTL2 (105726889); alpha-1,4-N-acetylglucosaminyltransferase EXTL3: EXTL3 (105705348).
2) (Gal)2 (GlcA)1 (GlcNAc)1 (Xyl)1 (Ser)1 <=> (Gal)2 (GlcA)2 (GlcNAc)1 (Xyl)1 (Ser)1. UDP-D-glucuronate + G00162 <=> UDP + G00163 (R05935, EC 2.4.1.225). Catalysed by glucuronyl/N-acetylglucosaminyl transferase EXT1: EXT1 (105710789); glucuronyl/N-acetylglucosaminyl transferase EXT2: 105717305.
3) (Gal)2 (GlcA)2 (GlcNAc)1 (Xyl)1 (Ser)1 <=> (Gal)2 (GlcA)2 (GlcNAc)2 (Xyl)1 (Ser)1. UDP-N-acetyl-D-glucosamine + G00163 <=> UDP + G00164 (R05936, EC 2.4.1.224). Catalysed by alpha-1,4-N-acetylglucosaminyltransferase EXTL1: EXTL1 (105708618); alpha-1,4-N-acetylglucosaminyltransferase EXTL3: EXTL3.

Creatine pathway (module M00047, complete in this genome):
1) L-Arginine <=> Guanidinoacetate. L-Arginine + Glycine <=> L-Ornithine + Guanidinoacetate (R00565, EC 2.1.4.1). Catalysed by glycine amidinotransferase: GATM (105710064).
2) Guanidinoacetate <=> Creatine. S-Adenosyl-L-methionine + Guanidinoacetate <=> S-Adenosyl-L-homocysteine + Creatine (R01883, EC 2.1.1.2). Catalysed by guanidinoacetate N-methyltransferase: GAMT (105705994).
3) Creatine <=> Phosphocreatine. ATP + Creatine <=> ADP + Phosphocreatine (R01881, EC 2.7.3.2). Catalysed by creatine kinase: CKMT2 (105734666); creatine kinase M-type: CKM (105713103).
4) Phosphocreatine <=> Creatinine. Phosphocreatine <=> Creatinine + Orthophosphate (R07420). Non-enzymatic.

Proline biosynthesis, glutamate => proline (module M00015, complete in this genome):
1) L-Glutamate <=> L-Glutamyl 5-phosphate. ATP + L-Glutamate <=> ADP + L-Glutamyl 5-phosphate (R00239, EC 2.7.2.11). Catalysed by delta-1-pyrroline-5-carboxylate synthetase: ALDH18A1 (105708250).
2) L-Glutamyl 5-phosphate <=> L-Glutamate 5-semialdehyde. L-Glutamate 5-semialdehyde + Orthophosphate + NADP+ <=> L-Glutamyl 5-phosphate + NADPH + H+ (R03313, EC 1.2.1.41). Catalysed by delta-1-pyrroline-5-carboxylate synthetase: ALDH18A1.
3) L-Glutamate 5-semialdehyde <=> (S)-1-Pyrroline-5-carboxylate. L-Glutamate 5-semialdehyde <=> (S)-1-Pyrroline-5-carboxylate + H2O (R03314). Non-enzymatic.
4) (S)-1-Pyrroline-5-carboxylate <=> L-Proline. Reaction R01251 (PYCR1, PYCR2, PYCR3), as in step 3 of module M00972.

Acylglycerol degradation (module M00098, complete in this genome):
1) Triacylglycerol <=> 1,2-Diacyl-sn-glycerol. Triacylglycerol + H2O <=> 1,2-Diacyl-sn-glycerol + Fatty acid (R02250, EC 3.1.1.3). Catalysed by bile salt-stimulated lipase: CEL (105721008); patatin-like phospholipase domain-containing protein 3: PNPLA3 (105715216); pancreatic triacylglycerol lipase: 105714143; pancreatic lipase-related protein 1: 105714192; pancreatic lipase-related protein 2: 105714172; pancreatic lipase-related protein 3: PNLIPRP3 (105714191); gastric triacylglycerol lipase: LIPF (105718900); patatin-like phospholipase domain-containing protein 2: PNPLA2 (105719808); hepatic triacylglycerol lipase: LIPC (105710635); endothelial lipase: LIPG (105709063).
2) 1,2-Diacyl-sn-glycerol <=> 1-Acylglycerol. 1,2-Diacyl-sn-glycerol + H2O <=> 1-Acylglycerol + Fatty acid (R02687, EC 3.1.1.3). Catalysed by bile salt-stimulated lipase: CEL; patatin-like phospholipase domain-containing protein 3: PNPLA3; pancreatic triacylglycerol lipase: 105714143; pancreatic lipase-related protein 1: 105714192; pancreatic lipase-related protein 2: 105714172; pancreatic lipase-related protein 3: PNLIPRP3; gastric triacylglycerol lipase: LIPF; patatin-like phospholipase domain-containing protein 2: PNPLA2; hepatic triacylglycerol lipase: LIPC; endothelial lipase: LIPG.
3) 1-Acylglycerol <=> Glycerol. 1-Acylglycerol + H2O <=> Glycerol + Fatty acid (R01351, EC 3.1.1.23). Catalysed by acylglycerol lipase: MGLL (105706682); abhydrolase domain-containing protein 16A: ABHD16A (105706348).

Propanoyl-CoA metabolism, propanoyl-CoA => succinyl-CoA (module M00741, complete in this genome):
1) Propanoyl-CoA <=> (S)-Methylmalonyl-CoA. ATP + Propanoyl-CoA + HCO3- <=> ADP + Orthophosphate + (S)-Methylmalonyl-CoA (R01859, EC 6.4.1.3). Catalysed by propionyl-CoA carboxylase alpha subunit: PCCA (105709092); propionyl-CoA carboxylase beta subunit: PCCB (105716496).
2) (S)-Methylmalonyl-CoA <=> (R)-Methylmalonyl-CoA. (R)-Methylmalonyl-CoA <=> (S)-Methylmalonyl-CoA (R02765, EC 5.1.99.1). Catalysed by methylmalonyl-CoA/ethylmalonyl-CoA epimerase: MCEE (105733308).
3) (R)-Methylmalonyl-CoA <=> Succinyl-CoA (R00833, EC 5.4.99.2). Catalysed by methylmalonyl-CoA mutase: MMUT (105709621).

UDP-Glc biosynthesis, Glc => UDP-Glc (module M00549, complete in this genome):
1) alpha-D-Glucose <=> alpha-D-Glucose 6-phosphate. Reaction R01786 (HK3, HK1, HKDC1, HK2, GCK), as in step 1 of module M00001.
2) alpha-D-Glucose 6-phosphate <=> D-Glucose 1-phosphate. D-Glucose 1-phosphate <=> alpha-D-Glucose 6-phosphate (R00959, EC 5.4.2.2). Catalysed by phosphoglucomutase: PGM1 (105710268); phosphoglucomutase / phosphopentomutase: PGM2 (105732750).
3) D-Glucose 1-phosphate <=> UDP-glucose. UTP + D-Glucose 1-phosphate <=> Diphosphate + UDP-glucose (R00289, EC 2.7.7.9). Catalysed by UTP--glucose-1-phosphate uridylyltransferase: UGP2 (105734351).

Betaine biosynthesis, choline => betaine (module M00555, complete in this genome):
1) Choline <=> Betaine aldehyde. Choline + Acceptor <=> Betaine aldehyde + Reduced acceptor (R01025, EC 1.1.99.1). Catalysed by choline dehydrogenase: CHDH (105722925).
2) Betaine aldehyde <=> Betaine. Betaine aldehyde + NAD+ + H2O <=> Betaine + NADH + 2 H+ (R02565, EC 1.2.1.8). Catalysed by aldehyde dehydrogenase family 7 member A1: 105712290, ALDH7A1. Alternatively: Betaine aldehyde + NADP+ + H2O <=> Betaine + NADPH + 2 H+ (R02566, EC 1.2.1.8). Catalysed by aldehyde dehydrogenase family 7 member A1: 105712290, ALDH7A1.

Glycosphingolipid biosynthesis, ganglio series, LacCer => GT3 (module M00069, complete in this genome):
1) Lactosylceramide <=> GM3. CMP-N-acetylneuraminate + Lactosylceramide <=> CMP + GM3 (R05937, EC 2.4.3.9). Catalysed by lactosylceramide alpha-2,3-sialyltransferase (sialyltransferase 9): ST3GAL5 (105731265).
2) GM3 <=> GD3. CMP-N-acetylneuraminate + GM3 <=> CMP + GD3 (R05940, EC 2.4.3.8). Catalysed by alpha-N-acetylneuraminate alpha-2,8-sialyltransferase (sialyltransferase 8A): ST8SIA1 (105720548).
3) GD3 <=> GT3. CMP-N-acetylneuraminate + GD3 <=> CMP + GT3 (R05947, EC 2.4.3.8). Catalysed by alpha-N-acetyl-neuraminate alpha-2,8-sialyltransferase (sialyltransferase 8E): ST8SIA5 (105709056); alpha-N-acetylneuraminate alpha-2,8-sialyltransferase (sialyltransferase 8A): ST8SIA1.

Phosphatidylcholine (PC) biosynthesis, choline => PC (module M00090, complete in this genome):
1) Choline <=> Choline phosphate. ATP + Choline <=> ADP + Choline phosphate (R01021, EC 2.7.1.32). Catalysed by choline/ethanolamine kinase: CHKB (105706698), CHKA (105717634).
2) Choline phosphate <=> CDP-choline. CTP + Choline phosphate <=> Diphosphate + CDP-choline (R01890, EC 2.7.7.15). Catalysed by choline-phosphate cytidylyltransferase: PCYT1B (105714744), PCYT1A (105722535).
3) CDP-choline <=> Phosphatidylcholine. CDP-choline + 1,2-Diacyl-sn-glycerol <=> CMP + Phosphatidylcholine (R01321, EC 2.7.8.2). Catalysed by diacylglycerol cholinephosphotransferase: CHPT1 (105728713); choline/ethanolamine phosphotransferase: CEPT1 (105727930).

Phosphatidylcholine (PC) biosynthesis, PE => PC (module M00091, complete in this genome):
1) Phosphatidylethanolamine <=> Phosphatidyl-N-methylethanolamine. S-Adenosyl-L-methionine + Phosphatidylethanolamine <=> S-Adenosyl-L-homocysteine + Phosphatidyl-N-methylethanolamine (R02056, EC 2.1.1.17). Catalysed by phosphatidylethanolamine/phosphatidyl-N-methylethanolamine N-methyltransferase: PEMT (105706514).
2) Phosphatidyl-N-methylethanolamine <=> Phosphatidyl-N-dimethylethanolamine. S-Adenosyl-L-methionine + Phosphatidyl-N-methylethanolamine <=> S-Adenosyl-L-homocysteine + Phosphatidyl-N-dimethylethanolamine (R03424, EC 2.1.1.71). Catalysed by phosphatidylethanolamine/phosphatidyl-N-methylethanolamine N-methyltransferase: PEMT.
3) Phosphatidyl-N-dimethylethanolamine <=> Phosphatidylcholine. S-Adenosyl-L-methionine + Phosphatidyl-N-dimethylethanolamine <=> S-Adenosyl-L-homocysteine + Phosphatidylcholine (R01320, EC 2.1.1.71). Catalysed by phosphatidylethanolamine/phosphatidyl-N-methylethanolamine N-methyltransferase: PEMT.

Phosphatidylethanolamine (PE) biosynthesis, ethanolamine => PE (module M00092, complete in this genome):
1) Ethanolamine <=> Ethanolamine phosphate. ATP + Ethanolamine <=> ADP + Ethanolamine phosphate (R01468, EC 2.7.1.82). Catalysed by ethanolamine kinase: ETNK1 (105720551), ETNK2 (105722144); choline/ethanolamine kinase: CHKB, CHKA.
2) Ethanolamine phosphate <=> CDP-ethanolamine. CTP + Ethanolamine phosphate <=> Diphosphate + CDP-ethanolamine (R02038, EC 2.7.7.14). Catalysed by ethanolamine-phosphate cytidylyltransferase: PCYT2 (105717470).
3) CDP-ethanolamine <=> Phosphatidylethanolamine. CDP-ethanolamine + 1,2-Diacyl-sn-glycerol <=> CMP + Phosphatidylethanolamine (R02057, EC 2.7.8.1). Catalysed by ethanolaminephosphotransferase: SELENOI (105733208); choline/ethanolamine phosphotransferase: CEPT1.

Glycogen biosynthesis, glucose-1P => glycogen/starch (module M00854, complete in this genome):
1) D-Glucose 1-phosphate <=> UDP-glucose. Reaction R00289 (UGP2), as in step 3 of module M00549.
2) UDP-glucose <=> Amylose. UDP-glucose + Amylose <=> UDP + Amylose (R00292, EC 2.4.1.11). Catalysed by glycogen synthase: GYS2 (105705759), GYS1 (105724099); glycogenin: GYG1 (105706612), GYG2 (105721662).
3) From the substrate of step 1: D-Glucose 1-phosphate <=> ADP-glucose. Reaction R00948. No gene is listed for this step.
4) ADP-glucose <=> Amylose. Reaction R02421. No gene is listed for this step.
5) Amylose <=> Starch (R02110, EC 2.4.1.18). Catalysed by 1,4-alpha-glucan branching enzyme: GBE1 (105705541).

Lipoic acid biosynthesis, animals and bacteria, octanoyl-ACP => dihydrolipoyl-H => dihydrolipoyl-E2 (module M00883, complete in this genome):
1) Octanoyl-[acp] <=> [Glycine cleavage system H]-N6-octanoyl-L-lysine. Octanoyl-[acp] + Glycine cleavage system H <=> [Glycine cleavage system H]-N6-octanoyl-L-lysine + Acyl-carrier protein (R12428, EC 2.3.1.181). Catalysed by lipoyl(octanoyl) transferase 2: LIPT2 (105723123).
2) [Glycine cleavage system H]-N6-octanoyl-L-lysine <=> Dihydrolipoylprotein. [Glycine cleavage system H]-N6-octanoyl-L-lysine + [Fe-S] cluster scaffold protein carrying a [4Fe-4S]2+ cluster + 2 S-Adenosyl-L-methionine + 2 Reduced [2Fe-2S] ferredoxin + 8 H+ <=> Dihydrolipoylprotein + [Fe-S] cluster scaffold protein + 2 Hydrogen sulfide + 4 Fe2+ + 2 L-Methionine + 2 5'-Deoxyadenosine + 2 Oxidized [2Fe-2S] ferredoxin (R12424, EC 2.8.1.8). Catalysed by lipoyl synthase: LIAS (105732699).
3) Dihydrolipoylprotein <=> Enzyme N6-(dihydrolipoyl)lysine. Dihydrolipoylprotein + Lipoyl-carrier protein E2 <=> Glycine cleavage system H + Enzyme N6-(dihydrolipoyl)lysine (R12432, EC 2.3.1.204). Catalysed by lipoyltransferase 1: LIPT1 (105733446).

Betaine metabolism, animals, betaine => glycine (module M00974, complete in this genome):
1) Betaine <=> N,N-Dimethylglycine. Betaine + L-Homocysteine <=> N,N-Dimethylglycine + L-Methionine (R02821, EC 2.1.1.5). Catalysed by betaine-homocysteine S-methyltransferase: BHMT (105723868).
2) N,N-Dimethylglycine <=> Sarcosine. N,N-Dimethylglycine + Tetrahydrofolate + Electron-transferring flavoprotein <=> Sarcosine + 5,10-Methylenetetrahydrofolate + Reduced electron-transferring flavoprotein (R01565, EC 1.5.8.4). Catalysed by dimethylglycine dehydrogenase: DMGDH (105723869).
3) Sarcosine <=> Glycine. Sarcosine + Tetrahydrofolate + Electron-transferring flavoprotein <=> Glycine + 5,10-Methylenetetrahydrofolate + Reduced electron-transferring flavoprotein (R00611, EC 1.5.8.3). Catalysed by sarcosine dehydrogenase: SARDH (105712262).

GDP-Man biosynthesis, Man => GDP-Man (module M01015, complete in this genome):
1) D-Mannose <=> D-Mannose 6-phosphate. ATP + D-Mannose <=> ADP + D-Mannose 6-phosphate (R01326, EC 2.7.1.1). Catalysed by hexokinase: HK3, HK1, HKDC1, HK2.
2) D-Mannose 6-phosphate <=> D-Mannose 1-phosphate (R01818, EC 5.4.2.8). Catalysed by phosphomannomutase: PMM2 (105714338), PMM1 (105733987).
3) D-Mannose 1-phosphate <=> GDP-mannose. GTP + D-Mannose 1-phosphate <=> Diphosphate + GDP-mannose (R00885, EC 2.7.7.13). Catalysed by mannose-1-phosphate guanylyltransferase: GMPPA (105712783), GMPPB (105727702).

GABA biosynthesis, eukaryotes, putrescine => GABA (module M00135, complete in this genome):
1) Putrescine <=> N-Acetylputrescine. Reaction R01156. No gene is listed for this step.
2) N-Acetylputrescine <=> N4-Acetylaminobutanal. N-Acetylputrescine + H2O + Oxygen <=> N4-Acetylaminobutanal + Ammonia + Hydrogen peroxide (R04025, EC 1.4.3.4). Catalysed by monoamine oxidase: MAOA (105714241), MAOB (105714277).
3) N4-Acetylaminobutanal <=> 4-Acetamidobutanoate. N4-Acetylaminobutanal + NAD+ + H2O <=> 4-Acetamidobutanoate + NADH + H+ (R05050, EC 1.2.1.3). Catalysed by aldehyde dehydrogenase (NAD+): ALDH2 (105728603), ALDH3A2 (105730705), ALDH1B1 (110566991); aldehyde dehydrogenase family 9 member A1: ALDH9A1 (105728501); aldehyde dehydrogenase family 7 member A1: 105712290, ALDH7A1.
4) 4-Acetamidobutanoate <=> 4-Aminobutanoate. Reaction R01987. No gene is listed for this step.

Lactosylceramide biosynthesis (module M00066, complete in this genome):
1) N-Acylsphingosine <=> Glucosylceramide. UDP-glucose + N-Acylsphingosine <=> UDP + Glucosylceramide (R01497, EC 2.4.1.80). Catalysed by ceramide glucosyltransferase: UGCG (105723676).
2) Glucosylceramide <=> Lactosylceramide. Glucosylceramide + UDP-alpha-D-galactose <=> Lactosylceramide + UDP (R03354, EC 2.4.1.274). Catalysed by beta-1,4-galactosyltransferase 6: B4GALT6 (105713491); beta-1,4-galactosyltransferase 5: B4GALT5 (105727504).

Glutathione biosynthesis, glutamate => glutathione (module M00118, complete in this genome):
1) L-Glutamate <=> gamma-L-Glutamyl-L-cysteine. ATP + L-Glutamate + L-Cysteine <=> ADP + Orthophosphate + gamma-L-Glutamyl-L-cysteine (R00894, EC 6.3.2.2). Catalysed by glutamate---cysteine ligase catalytic subunit: GCLC (105709618); glutamate---cysteine ligase regulatory subunit: GCLM (105708319).
2) gamma-L-Glutamyl-L-cysteine <=> Glutathione. ATP + gamma-L-Glutamyl-L-cysteine + Glycine <=> ADP + Orthophosphate + Glutathione (R00497, EC 6.3.2.3). Catalysed by glutathione synthase: GSS (105719202).

Cholecalciferol biosynthesis (module M00103, complete in this genome):
1) 7-Dehydrocholesterol <=> Vitamin D3. 7-Dehydrocholesterol + hn <=> Vitamin D3 (R03311). Non-enzymatic.
2) Vitamin D3 <=> Calcidiol. Calcidiol + [Oxidized NADPH---hemoprotein reductase] + H2O <=> Vitamin D3 + [Reduced NADPH---hemoprotein reductase] + Oxygen (R03611, EC 1.14.14.24). Catalysed by vitamin D 25-hydroxylase: CYP2R1 (105720230).
3) Calcidiol <=> Calcitriol. Calcidiol + 2 Reduced adrenal ferredoxin + 2 H+ + Oxygen <=> Calcitriol + Oxidized adrenal ferredoxin + H2O (R03610, EC 1.14.15.18). Catalysed by calcidiol 1-monooxygenase (25-hydroxyvitamin D3 1alpha-hydroxylase): CYP27B1 (105729111).

Sphingosine degradation (module M00100, complete in this genome):
1) Sphingosine <=> Sphingosine 1-phosphate. Sphingosine + ATP <=> Sphingosine 1-phosphate + ADP (R01926, EC 2.7.1.91). Catalysed by sphingosine kinase: SPHK1 (105718098), SPHK2 (105722532).
2) Sphingosine 1-phosphate <=> Ethanolamine phosphate. Sphingosine 1-phosphate <=> Ethanolamine phosphate + Hexadecenal (R06516, EC 4.1.2.27). Catalysed by sphinganine-1-phosphate aldolase: SGPL1 (105722646).

Glycosphingolipid biosynthesis, globo-series, LacCer => Gb4Cer (module M00068, complete in this genome):
1) Lactosylceramide <=> Globotriaosylceramide. UDP-D-galactose + Lactosylceramide <=> UDP + Globotriaosylceramide (R05960, EC 2.4.1.228). Catalysed by lactosylceramide 4-alpha-galactosyltransferase: A4GALT (105734197).
2) Globotriaosylceramide <=> Globoside. UDP-N-acetyl-D-galactosamine + Globotriaosylceramide <=> UDP + Globoside (R05962, EC 2.4.1.79). Catalysed by galactosylgalactosylglucosylceramide beta-D-acetylgalactosaminyltransferase: B3GALNT1 (105713613).

Glycosphingolipid biosynthesis, lacto-series, LacCer => Lc4Cer (module M00070, complete in this genome):
1) Lactosylceramide <=> Lc3Cer. UDP-N-acetyl-D-glucosamine + Lactosylceramide <=> UDP + Lc3Cer (R05971, EC 2.4.1.206). Catalysed by beta-1,3-N-acetylglucosaminyltransferase 5: B3GNT5 (105720556).
2) Lc3Cer <=> Lc4Cer. UDP-D-galactose + Lc3Cer <=> UDP + Lc4Cer (R06006, EC 2.4.1.86). Catalysed by beta-1,3-galactosyltransferase 5: B3GALT5 (105712213); beta-1,3-galactosyltransferase 1: B3GALT1 (105708911); beta-1,3-galactosyltransferase 2: B3GALT2 (105711740).

Glycogen degradation, glycogen => glucose-6P (module M00855, complete in this genome):
1) Starch <=> D-Glucose 1-phosphate. Starch + Orthophosphate <=> Amylose + D-Glucose 1-phosphate (R02111, EC 2.4.1.1). Catalysed by glycogen phosphorylase: PYGL (105716447), PYGM (105724460), PYGB (105728306); glycogen debranching enzyme: AGL (105721400).
2) D-Glucose 1-phosphate <=> D-Glucose 6-phosphate (R08639, EC 5.4.2.2). Catalysed by phosphoglucomutase: PGM1.

GDP-L-Fuc biosynthesis, GDP-Man => GDP-L-Fuc (module M01016, complete in this genome):
1) GDP-mannose <=> GDP-4-dehydro-6-deoxy-D-mannose. GDP-mannose <=> GDP-4-dehydro-6-deoxy-D-mannose + H2O (R00888, EC 4.2.1.47). Catalysed by GDPmannose 4,6-dehydratase: GMDS (105725732).
2) GDP-4-dehydro-6-deoxy-D-mannose <=> GDP-L-fucose. GDP-L-fucose + NADP+ <=> GDP-4-dehydro-6-deoxy-D-mannose + NADPH + H+ (R05692, EC 1.1.1.271). Catalysed by GDP-L-fucose synthase: GFUS (105723288).

Cholesterol biosynthesis, FPP => cholesterol (module M00101, partly present):
1) trans,trans-Farnesyl diphosphate <=> Presqualene diphosphate. 2 trans,trans-Farnesyl diphosphate <=> Diphosphate + Presqualene diphosphate (R00702, EC 2.5.1.21). Catalysed by farnesyl-diphosphate farnesyltransferase: FDFT1 (105720711).
2) Presqualene diphosphate <=> Squalene. Presqualene diphosphate + NADPH + H+ <=> Diphosphate + Squalene + NADP+ (R02872, EC 2.5.1.21). Catalysed by farnesyl-diphosphate farnesyltransferase: FDFT1.
3) Squalene <=> (S)-2,3-Epoxysqualene. Squalene + Oxygen + [Reduced NADPH---hemoprotein reductase] <=> (S)-2,3-Epoxysqualene + [Oxidized NADPH---hemoprotein reductase] + H2O (R02874, EC 1.14.14.17). Catalysed by squalene monooxygenase: 105709766, SQLE (105716810).
4) (S)-2,3-Epoxysqualene <=> Lanosterol (R03199, EC 5.4.99.7). Catalysed by lanosterol synthase: 110568129, 135278084.
5) Lanosterol <=> 4,4-Dimethyl-5alpha-cholesta-8,14,24-trien-3beta-ol. Lanosterol + 3 [Reduced NADPH---hemoprotein reductase] + 3 Oxygen <=> 4,4-Dimethyl-5alpha-cholesta-8,14,24-trien-3beta-ol + Formate + 3 [Oxidized NADPH---hemoprotein reductase] + 4 H2O (R05640, EC 1.14.14.154). Catalysed by sterol 14alpha-demethylase: CYP51A1 (105716224).
6) 4,4-Dimethyl-5alpha-cholesta-8,14,24-trien-3beta-ol <=> 14-Demethyllanosterol. 14-Demethyllanosterol + NADP+ <=> 4,4-Dimethyl-5alpha-cholesta-8,14,24-trien-3beta-ol + NADPH + H+ (R05639, EC 1.3.1.70). Catalysed by Delta14-sterol reductase: TM7SF2 (105724441); Delta14-sterol reductase (lamin-B receptor): LBR (105722314).
7) 14-Demethyllanosterol <=> 4alpha-Methylzymosterol-4-carboxylate. Reaction R07509. No gene is listed for this step.
8) 4alpha-Methylzymosterol-4-carboxylate <=> 3-Keto-4-methylzymosterol. 4alpha-Methylzymosterol-4-carboxylate + NADP+ <=> 3-Keto-4-methylzymosterol + NADPH + H+ + CO2 (R07494, EC 1.1.1.170). Catalysed by sterol-4alpha-carboxylate 3-dehydrogenase (decarboxylating): NSDHL (105734511).
9) 3-Keto-4-methylzymosterol <=> 4alpha-Methylzymosterol. 3-Keto-4-methylzymosterol + NADPH + H+ <=> 4alpha-Methylzymosterol + NADP+ (R07495, EC 1.1.1.270). Catalysed by 17beta-estradiol 17-dehydrogenase / 3beta-hydroxysteroid 3-dehydrogenase: HSD17B7 (105728486).
10) 4alpha-Methylzymosterol <=> 4alpha-Carboxy-5alpha-cholesta-8,24-dien-3beta-ol. Reaction R12403. No gene is listed for this step.
11) 4alpha-Carboxy-5alpha-cholesta-8,24-dien-3beta-ol <=> Zymosterone. 4alpha-Carboxy-5alpha-cholesta-8,24-dien-3beta-ol + NADP+ <=> Zymosterone + NADPH + H+ + CO2 (R12404, EC 1.1.1.170). Catalysed by sterol-4alpha-carboxylate 3-dehydrogenase (decarboxylating): NSDHL.
12) Zymosterone <=> Zymosterol. Zymosterone + NADPH + H+ <=> Zymosterol + NADP+ (R12405, EC 1.1.1.270). Catalysed by 17beta-estradiol 17-dehydrogenase / 3beta-hydroxysteroid 3-dehydrogenase: HSD17B7.
13) Zymosterol <=> 5alpha-Cholest-8-en-3beta-ol. Zymosterol + NADPH + H+ <=> 5alpha-Cholest-8-en-3beta-ol + NADP+ (R07498, EC 1.3.1.72). Catalysed by Delta24-sterol reductase: DHCR24 (105710332).
14) 5alpha-Cholest-8-en-3beta-ol <=> Lathosterol. Lathosterol <=> 5alpha-Cholest-8-en-3beta-ol (R03353, EC 5.3.3.5). Catalysed by cholestenol Delta-isomerase: EBP (105730439).
15) Lathosterol <=> 7-Dehydrocholesterol. Lathosterol + 2 Ferrocytochrome b5 + Oxygen + 2 H+ <=> 7-Dehydrocholesterol + 2 Ferricytochrome b5 + 2 H2O (R07215, EC 1.14.19.20). Catalysed by Delta7-sterol 5-desaturase: SC5D (105729493).
16) 7-Dehydrocholesterol <=> Cholesterol. Cholesterol + NAD+ <=> 7-Dehydrocholesterol + NADH + H+ (R01451, EC 1.3.1.21). Catalysed by 7-dehydrocholesterol reductase: DHCR7 (105717672). Alternatively: Cholesterol + NADP+ <=> 7-Dehydrocholesterol + NADPH + H+ (R01456, EC 1.3.1.21). Catalysed by 7-dehydrocholesterol reductase: DHCR7.

Photorespiration (module M00532, partly present):
1) D-Ribulose 1,5-bisphosphate <=> 2-Phosphoglycolate + 3-Phospho-D-glycerate. Reaction R03140. No gene is listed for this step.
2) 2-Phosphoglycolate <=> Glycolate. 2-Phosphoglycolate + H2O <=> Glycolate + Orthophosphate (R01334, EC 3.1.3.18). Catalysed by phosphoglycolate phosphatase: PGP (105709680).
3) Glycolate + Oxygen <=> Glyoxylate + Hydrogen peroxide (R00475, EC 1.1.3.15). Catalysed by (S)-2-hydroxy-acid oxidase: HAO1 (105719367), HAO2 (105721708).
4) Hydrogen peroxide => Oxygen. 2 Hydrogen peroxide <=> Oxygen + 2 H2O (R00009, EC 1.11.1.6). Catalysed by catalase: CAT (105717268).
5) From the product of step 3: Glyoxylate + L-Glutamate <=> 2-Oxoglutarate + Glycine. Glycine + 2-Oxoglutarate <=> Glyoxylate + L-Glutamate (R00372, EC 2.6.1.44). Catalysed by alanine-glyoxylate transaminase / (R)-3-amino-2-methylpropionate-pyruvate transaminase: AGXT2 (105722477); alanine-glyoxylate transaminase / serine-glyoxylate transaminase / serine-pyruvate transaminase: AGXT (105725851).
* Alternative to step 5: Glyoxylate <=> Glycine. L-Alanine + Glyoxylate <=> Pyruvate + Glycine (R00369, EC 2.6.1.44). Catalysed by alanine-glyoxylate transaminase / (R)-3-amino-2-methylpropionate-pyruvate transaminase: AGXT2; alanine-glyoxylate transaminase / serine-glyoxylate transaminase / serine-pyruvate transaminase: AGXT.
6) Glycine <=> L-Serine. Reaction R00945 (SHMT1, SHMT2), as in step 1 of module M00141.
7) L-Serine + Glyoxylate <=> Hydroxypyruvate + Glycine (R00588, EC 2.6.1.45). Catalysed by alanine-glyoxylate transaminase / serine-glyoxylate transaminase / serine-pyruvate transaminase: AGXT.
